De Novo Triacylglycerol Biosynthesis TG(i-20:0/a-17:0/8:0) (PW149426)

Organism: Mus musculus
Category: Metabolic
Propagated by homology from PW041188

Description
A triglyceride (TG, triacylglycerol, TAG, or triacylglyceride) is an ester derived from glycerol and three fatty acids. Triglycerides are the main constituents of body fat in humans and other animals, as well as vegetable fat. They are also present in the blood to enable the bidirectional transference of adipose fat and blood glucose from the liver, and are a major component of human skin oils. (Wikipedia) De novo biosynthesis of triglycerides is also known as the phosphatidic acid pathway, and it is mainly associated with the liver and adipose tissue. All membrane-localized enzymes are coloured dark green in the image. First, dihydroxyacetone phosphate (or glycerone phosphate) from glycolysis is used by the cytosolic enzyme glycerol-3-phosphate dehydrogenase [NAD(+)] to synthesize sn-glycerol 3-phosphate. Second, the mitochondrial outer membrane enzyme glycerol-3-phosphate acyltransferase esterifies an acyl-group to the sn-1 position of sn-glycerol 3-phosphate to form 1-acyl-sn-glycerol 3-phosphate (lysophosphatidic acid or LPA). The next three steps are localized to the endoplasmic reticulum membrane. The enzyme 1-acyl-sn-glycerol-3-phosphate acyltransferase converts LPA into phosphatidic acid (1,2-diacyl-sn-glycerol 3-phosphate) by esterifying an acyl-group to the sn-2 position of the glycerol backbone. Next, magnesium-dependent phosphatidate phosphatase catalyzes the conversion of phosphatidic acid into diacylglycerol. Last, the enzyme diacylglycerol O-acyltransferase synthesizes triacylglycerol from diacylglycerol and a fatty acyl-CoA.

Reactions among these elements
1. Dihydroxyacetone phosphate + NADH => Glycerol 3-phosphate + NAD; catalysed by Glycerol-3-phosphate dehydrogenase [NAD(+)], cytoplasmic (Gpd1)
2. Isoeicosanoyl-CoA + Glycerol 3-phosphate => Coenzyme A + LysoPA(i-20:0/0:0); catalysed by Glycerol-3-phosphate acyltransferase (Gpam)
3. LysoPA(i-20:0/0:0) + Anteisoheptadecanoyl-CoA => Coenzyme A + PA(i-20:0/a-17:0); catalysed by 1-Acyl-sn-glycerol-3-phosphate acyltransferase (Agpat2)
4. PA(i-20:0/a-17:0) + Water => DG(i-20:0/a-17:0/0:0) + Phosphate; catalysed by Phosphatidate phosphatase (Lpin1)
5. DG(i-20:0/a-17:0/0:0) + Octanoyl-CoA => TG(i-20:0/a-17:0/8:0) + Coenzyme A; catalysed by Diacylglycerol O-acyltransferase

Proteins
Glycerol-3-phosphate dehydrogenase [NAD(+)], cytoplasmic (Gpd1, P13707)

Metabolites
Anteisoheptadecanoyl-CoA; Coenzyme A; DG(i-20:0/a-17:0/0:0); Dihydroxyacetone phosphate; Glycerol 3-phosphate; Hydrogen Ion; Isoeicosanoyl-CoA; LysoPA(i-20:0/0:0); NAD; NADH; Octanoyl-CoA; PA(i-20:0/a-17:0); Phosphate; TG(i-20:0/a-17:0/8:0); Water